One subsystem of Prevotella_9 (cgj-tang/MAMBO_MCMC_run), a genome-scale metabolic model of an organism or community that the file does not name: 5 reactions and 6 genes.
The model file names no subsystems; reactions are grouped by the subsystem or pathway that their identifiers have in BiGG, VMH, KEGG or MetaCyc, so a group may be only a fragment of its pathway.

reaction | equation | compartment | EC | gene rule | PMID
meso-2,6-diaminoheptanedioate:NADP+ oxidoreductase (deaminating) | H2O + NADP + meso-2,6-Diaminopimelate <-> NADPH + NH3 + H+ + L-2-Amino-6-oxopimelate | cytosol_0 | 1.4.1.16 | kb|g.2934.peg.255 | -
rxn03012 | L-2-Amino-6-oxopimelate -> H2O + H+ + tetrahydrodipicolinate | cytosol_0 | 3.5.99.- | unknown gene | -
UDP-N-acetylmuramoyl-L-alanyl-D-glutamate:meso-2,6- | ATP + meso-2,6-Diaminopimelate + UDP-N-acetylmuramoyl-L-alanyl-D-glutamate -> ADP + Phosphate + H+ + UDP-N-acetylmuramoyl-L-alanyl-D-gamma-glutamyl-meso-2-6-diaminopimelate | cytosol_0 | 6.3.2.13 | kb|g.2934.peg.212 | -
UDP-N-acetylmuramoyl-L-alanyl-D-glutamyl-meso-2,6- | ATP + Ala-Ala + UDP-N-acetylmuramoyl-L-alanyl-D-gamma-glutamyl-meso-2-6-diaminopimelate -> ADP + Phosphate + H+ + UDP-N-acetylmuramoyl-L-alanyl-D-glutamyl-6-carboxy-L-lysyl-D-alanyl- D-alanine | cytosol_0 | 6.3.2.10, 6.3.2.15 | (kb|g.2934.peg.839) or (kb|g.2934.peg.2408) | -
meso-2,6-Diaminoheptanedioate carboxy-lyase | H+ + meso-2,6-Diaminopimelate <-> CO2 + L-Lysine | cytosol_0 | 4.1.1.20 | (kb|g.2934.peg.2359) or (kb|g.2934.peg.220) | -

Genes: kb|g.2934.peg.839, kb|g.2934.peg.2408, kb|g.2934.peg.255, kb|g.2934.peg.212, kb|g.2934.peg.2359, kb|g.2934.peg.220

Subsystem: Lysine biosynthesis